Gut microbiome atlas model msp_0396: Riboflavin metabolism
Organism: Adlercreutzia equolifaciens (metagenomic species pangenome msp_0396)
9 reactions.
The model file names no subsystems; reactions are grouped by the subsystem or pathway that their identifiers have in BiGG, VMH, KEGG or MetaCyc, so a group may be only a fragment of its pathway.

reaction | equation | compartment | EC | gene rule | PMID
rxn00300: GTP 7,8-8,9-dihydrolase (pyrophosphate-forming) | 3 H2O + GTP => PPi + Formate + H+ + 2,5-Diamino-6-(5'-phosphoribosylamino)-4-pyrimidineone | cytosol | 3.5.4.25 | - | -
rxn02475: 2,5-Diamino-6-hydroxy-4-(5-phosphoribosylamino)-pyrimidine | H2O + H+ + 2,5-Diamino-6-(5'-phosphoribosylamino)-4-pyrimidineone => NH3 + 5-Amino-6--5-phosphoribosylaminouracil | cytosol | 3.5.4.26 | - | -
rxn02474: 5-amino-6-(5-phosphoribitylamino)uracil:NADP+ 1'-oxidoreductase | NADPH + H+ + 5-Amino-6--5-phosphoribosylaminouracil => NADP + 5-Amino-6--5-phosphoribitylaminouracil | cytosol | 1.1.1.193 | - | -
rxn05039: pyrimidine phosphatase | H2O + 5-Amino-6--5-phosphoribitylaminouracil => Phosphate + H+ + 4--1-D-Ribitylamino-5-aminouracil | cytosol | 3.1.3.- | - | -
rxn03080: 6,7-Dimethyl-8-(1-D-ribityl)lumazine:6,7-dimethyl-8-(1-D-ribityl) | 4--1-D-Ribitylamino-5-aminouracil + 3-4-dihydroxy-2-butanone4-phosphate <=> 2 H2O + Phosphate + H+ + 6-7-Dimethyl-8--1-D-ribityllumazine | cytosol | 2.5.1.9 | - | -
rxn00048: 6,7-Dimethyl-8-(1-D-ribityl)lumazine:6,7-dimethyl-8-(1-D-ribityl) | 2 6-7-Dimethyl-8--1-D-ribityllumazine => Riboflavin + 4--1-D-Ribitylamino-5-aminouracil | cytosol | 2.5.1.9 | - | -
rxn00392: ATP:riboflavin 5'-phosphotransferase | ATP + Riboflavin => ADP + FMN | cytosol | 2.7.1.26 | - | -
rxn00122: ATP:FMN adenylyltransferase | ATP + FMN => PPi + FAD | cytosol | 2.7.7.2 | - | -
rxn05040: 3,4-Dihydroxy-2-butanone 4-phosphate synthase | D-Ribulose5-phosphate => Formate + H+ + 3-4-dihydroxy-2-butanone4-phosphate | cytosol | 4.1.99.12 | - | -